1208_or_mb1_mdr_rdr_dp_mb2_lib_bz_fix (JorgeAEP/JorgeEspejel_MasterThesis): Membrane Metabolism
Organism: an organism or community that the file does not name
11 reactions and 3 genes.
The model file names no subsystems; reactions are grouped by the subsystem or pathway that their identifiers have in BiGG, VMH, KEGG or MetaCyc, so a group may be only a fragment of its pathway.

1. FASm220
   3 H+ + (S)-Methylmalonyl-CoA + 2 NADPH + Arachidic acid -> CO2 + CoA + H2O + 2 NADP+ + Methyl behenic acid  (cytosol)
   Genes: GJPKOK_03146

2. FASm240
   3 H+ + Methyl behenic acid + (S)-Methylmalonyl-CoA + 2 NADPH -> CO2 + CoA + Dimethyl lignoceric acid + H2O + 2 NADP+  (cytosol)
   Genes: GJPKOK_03146

3. FASm260
   Dimethyl lignoceric acid + 3 H+ + (S)-Methylmalonyl-CoA + 2 NADPH -> CO2 + CoA + H2O + 2 NADP+ + Tri-methyl hexacosanoate  (cytosol)
   Genes: GJPKOK_03146

4. FASm280
   3 H+ + (S)-Methylmalonyl-CoA + 2 NADPH + Tri-methyl hexacosanoate -> CO2 + CoA + H2O + 2 NADP+ + Tetra-methyl octacosanoate  (cytosol)
   Genes: GJPKOK_03146

5. PDIMAS
   2 H+ + 2 Tetra-methyl octacosanoate + Phthiocerol A -> 2 H2O + Phthiocerol dimycocerosate A (Mtb)  (cytosol)

6. MCBTS3
   ATP + 2 L-Lysine + 2 NADP+ + 3.5 O2 + Octanoyl-CoA (n-C8:0CoA) + L-Serine + Salicylate + (R)-3-Hydroxybutanoate -> ADP + CO2 + CoA + 2 H+ + 5 H2O + 2 NADPH + Phosphate + Carboxymycobactin T (R=8 carbon, final carbon is carboxyl group)  (cytosol)
   Genes: GJPKOK_02583 and GJPKOK_02584

7. ARACHTA
   Acyl carrier protein + Arachidyl coenzyme A <-> CoA + Eicosanoyl-ACP (n-C20:0)  (cytosol)

8. PREPTHS
   14 H+ + 2 Malonyl CoA + 2 (S)-Methylmalonyl-CoA + 10 NADPH + Eicosanoyl-ACP (n-C20:0) -> 2 CO2 + 4 CoA + 5 H2O + 10 NADP+ + Phthiocerol precursor bound ACP  (cytosol)

9. PREPHACPH
   H2O + Phthiocerol precursor bound ACP -> Acyl carrier protein + H+ + Phthiocerol precursor  (cytosol)

10. PHTHDLS
   H+ + Phthiocerol precursor -> CO2 + Phthiodolone  (cytosol)

11. PHTHS
   S-Adenosyl-L-methionine + NADPH + Phthiodolone -> S-Adenosyl-L-homocysteine + NADP+ + Phthiocerol A  (cytosol)